Pentose phosphate pathway in an organism or community that the file does not name
Subsystem of NP_bin_53_pep (JianfengLiu1/Biohydrogen_GEMs_iMeta), a genome-scale metabolic model of an organism or community that the file does not name. It holds 8 reactions and 8 genes.
The model file names no subsystems; reactions are grouped by the subsystem or pathway that their identifiers have in BiGG, VMH, KEGG or MetaCyc, so a group may be only a fragment of its pathway.

1. Glucose 6 phosphate isomerase (G6PI), EC 5.1.3.15, 5.3.1.9
   D-Glucose 6-phosphate <=> Beta D glucose 6 phosphate  (cytosol)
   Genes: NP_bin_53_GM000660

2. Ribose-5-phosphate isomerase (RPI), EC 5.3.1.6
   Alpha-D-Ribose 5-phosphate <=> D-Ribulose 5-phosphate  (cytosol)
   Genes: NP_bin_53_GM000891

3. Ribulose 5-phosphate 3-epimerase (RPE), EC 5.1.3.1
   D-Ribulose 5-phosphate <=> D-Xylulose 5-phosphate  (cytosol)
   Genes: NP_bin_53_GM000723

4. Transketolase (TKT1), EC 2.2.1.1
   Alpha-D-Ribose 5-phosphate + D-Xylulose 5-phosphate <=> Glyceraldehyde 3-phosphate + Sedoheptulose 7-phosphate  (cytosol)
   Genes: NP_bin_53_GM000500 or NP_bin_53_GM000832 or (NP_bin_53_GM000500 and NP_bin_53_GM000832)

5. Transaldolase (TALA), EC 2.2.1.2
   Glyceraldehyde 3-phosphate + Sedoheptulose 7-phosphate <=> D-Erythrose 4-phosphate + D-Fructose 6-phosphate  (cytosol)
   Genes: NP_bin_53_GM000449

6. Sedoheptulose 1,7-bisphosphate D-glyceraldehyde-3-phosphate-lyase (FBA3), EC 4.1.2.13
   Sedoheptulose 1,7-bisphosphate <=> Dihydroxyacetone phosphate + D-Erythrose 4-phosphate  (cytosol)
   Genes: NP_bin_53_GM000651

7. Transketolase (TKT2), EC 2.2.1.1
   D-Erythrose 4-phosphate + D-Xylulose 5-phosphate <=> D-Fructose 6-phosphate + Glyceraldehyde 3-phosphate  (cytosol)
   Genes: NP_bin_53_GM000500 or NP_bin_53_GM000832 or (NP_bin_53_GM000500 and NP_bin_53_GM000832)

8. Phosphofructokinase (s7p) (PFK_3), EC 2.7.1.11
   ATP + Sedoheptulose 7-phosphate => ADP + H+ + Sedoheptulose 1,7-bisphosphate  (cytosol)
   Genes: NP_bin_53_GM001618